Metabolic pathways - Pseudochrobactrum algeriensis (part 4 of 5)
KEGG pathway pscq01100
Organism: Pseudochrobactrum algeriensis (Prokaryotes > Bacteria > Alphaproteobacteria > Pseudochrobactrum)
The steps and any description are KEGG's general ones. This genome's genes are matched to them by orthology.
Only part of this genome's gene assignments is listed here.

[Further reactions]
  Oxaloacetate <=> L-Aspartate. L-Aspartate + 2-Oxoglutarate <=> Oxaloacetate + L-Glutamate (R00355, EC 2.6.1.1). Catalysed by aspartate aminotransferase: KHQ08_00295, KHQ08_12105.
  Glycine <=> 5-Aminolevulinate. Succinyl-CoA + Glycine <=> 5-Aminolevulinate + CoA + CO2 (R00830, EC 2.3.1.37). Catalysed by 5-aminolevulinate synthase: hemA (KHQ08_04885).
  Indoleglycerol phosphate <=> Indole. Indoleglycerol phosphate <=> Indole + D-Glyceraldehyde 3-phosphate (R02340, EC 4.2.1.20). Catalysed by tryptophan synthase alpha chain: trpA; tryptophan synthase beta chain: trpB.
  Acetate <=> Acetyl phosphate. ATP + Acetate <=> ADP + Acetyl phosphate (R00315, EC 2.7.2.1). Catalysed by acetate kinase: KHQ08_12540.
  Acetate <=> Acetyl-CoA. ATP + Acetate + CoA <=> AMP + Diphosphate + Acetyl-CoA (R00235, EC 6.2.1.1). Catalysed by acetyl-CoA synthetase: KHQ08_03455, acs (KHQ08_15390).
  10-Formyltetrahydrofolate <=> 5,10-Methenyltetrahydrofolate. 5,10-Methenyltetrahydrofolate + H2O <=> 10-Formyltetrahydrofolate + H+ (R01655, EC 3.5.4.9). Catalysed by methylenetetrahydrofolate dehydrogenase (NADP+) / methenyltetrahydrofolate cyclohydrolase: folD (KHQ08_04925).
  5,10-Methenyltetrahydrofolate <=> 5,10-Methylenetetrahydrofolate. 5,10-Methylenetetrahydrofolate + NADP+ <=> 5,10-Methenyltetrahydrofolate + NADPH (R01220, EC 1.5.1.5). Catalysed by methylenetetrahydrofolate dehydrogenase (NADP+) / methenyltetrahydrofolate cyclohydrolase: folD.
  5,10-Methylenetetrahydrofolate <=> 5-Methyltetrahydrofolate. 5-Methyltetrahydrofolate + NAD+ <=> 5,10-Methylenetetrahydrofolate + NADH + H+ (R07168, EC 1.5.1.54). Catalysed by methylenetetrahydrofolate reductase (NADH): metF (KHQ08_11950).
  O-Phospho-4-hydroxy-L-threonine <=> 2-Amino-3-oxo-4-phosphonooxybutyrate. O-Phospho-4-hydroxy-L-threonine + NAD+ <=> 2-Amino-3-oxo-4-phosphonooxybutyrate + NADH + H+ (R05681, EC 1.1.1.262). Catalysed by 4-hydroxythreonine-4-phosphate dehydrogenase: pdxA (KHQ08_06660).
  2-Amino-3-oxo-4-phosphonooxybutyrate <=> 3-Amino-2-oxopropyl phosphate. 2-Amino-3-oxo-4-phosphonooxybutyrate <=> 3-Amino-2-oxopropyl phosphate + CO2 (R07406, EC 1.1.1.262). Catalysed by 4-hydroxythreonine-4-phosphate dehydrogenase: pdxA.
  Pyridoxine phosphate <=> Pyridoxal phosphate. Pyridoxine phosphate + Oxygen <=> Hydrogen peroxide + Pyridoxal phosphate (R00278, EC 1.4.3.5). Catalysed by pyridoxamine 5'-phosphate oxidase: pdxH (KHQ08_05485).
  Thiamine <=> Thiamin diphosphate. ATP + Thiamine <=> AMP + Thiamin diphosphate (R00619, EC 2.7.6.2). Catalysed by thiamine pyrophosphokinase: KHQ08_15120.
  2-trans,6-trans-Farnesal <=> Farnesoic acid. 2-trans,6-trans-Farnesal + NAD+ + H2O <=> Farnesoic acid + NADH + H+ (R08146, EC 1.2.1.3). Catalysed by aldehyde dehydrogenase (NAD+): KHQ08_01795, KHQ08_01925, KHQ08_03480.
  N-Carbamoyl-L-aspartate <=> (S)-Dihydroorotate. (S)-Dihydroorotate + H2O <=> N-Carbamoyl-L-aspartate (R01993, EC 3.5.2.3). Catalysed by dihydroorotase: KHQ08_08650, KHQ08_15840.
  Orotate + 5-Phospho-alpha-D-ribose 1-diphosphate <=> Orotidine 5'-phosphate. Orotidine 5'-phosphate + Diphosphate <=> Orotate + 5-Phospho-alpha-D-ribose 1-diphosphate (R01870, EC 2.4.2.10). Catalysed by orotate phosphoribosyltransferase: pyrE (KHQ08_06345).
  Orotidine 5'-phosphate <=> UMP. Orotidine 5'-phosphate <=> UMP + CO2 (R00965, EC 4.1.1.23). Catalysed by orotidine-5'-phosphate decarboxylase: pyrF (KHQ08_17460).
  L-Threonine <=> 2-Oxobutanoate. L-Threonine <=> 2-Oxobutanoate + Ammonia (R00996, EC 4.3.1.19). Catalysed by threonine dehydratase: ilvA.
  S-Adenosyl-L-homocysteine <=> S-Ribosyl-L-homocysteine. S-Adenosyl-L-homocysteine + H2O <=> S-Ribosyl-L-homocysteine + Adenine (R00194, EC 3.2.2.9). Catalysed by adenosylhomocysteine nucleosidase: KHQ08_05350.
  (2R)-3-Sulfolactate <=> 3-Sulfopyruvate. (2R)-3-Sulfolactate + NAD+ <=> 3-Sulfopyruvate + NADH + H+ (R07136, EC 1.1.1.37). Catalysed by malate dehydrogenase: mdh.
  L-Arginine <=> L-Ornithine + Urea. L-Arginine + H2O <=> L-Ornithine + Urea (R00551, EC 3.5.3.1). Catalysed by arginase: rocF (KHQ08_08130).
  D-Glucuronate <=> D-Fructuronate (R01482, EC 5.3.1.12). Catalysed by glucuronate isomerase: uxaC (KHQ08_04295).
  D-Mannonate <=> 2-Dehydro-3-deoxy-D-gluconate. D-Mannonate <=> 2-Dehydro-3-deoxy-D-gluconate + H2O (R05606, EC 4.2.1.8). Catalysed by mannonate dehydratase: uxuA (KHQ08_04305).
  L-Tyrosine <=> 3-(4-Hydroxyphenyl)pyruvate. L-Tyrosine + 2-Oxoglutarate <=> 3-(4-Hydroxyphenyl)pyruvate + L-Glutamate (R00734, EC 2.6.1.1, 2.6.1.9). Catalysed by aspartate aminotransferase: KHQ08_00295, KHQ08_12105; histidinol-phosphate aminotransferase: KHQ08_16700.
  Iminoaspartate <=> Quinolinate. Quinolinate + 2 H2O + Orthophosphate <=> Iminoaspartate + Glycerone phosphate (R04292, EC 2.5.1.72). Catalysed by quinolinate synthase: nadA (KHQ08_06420).
  3-Oxopropanoate <=> Acetyl-CoA. 3-Oxopropanoate + CoA + NAD+ <=> Acetyl-CoA + CO2 + NADH + H+ (R00705, EC 1.2.1.18, 1.2.1.27). Catalysed by malonate-semialdehyde dehydrogenase (acetylating) / methylmalonate-semialdehyde dehydrogenase: KHQ08_15490.
  3-Oxopropanoate <=> Acetyl-CoA. 3-Oxopropanoate + CoA + NADP+ <=> Acetyl-CoA + CO2 + NADPH + H+ (R00706, EC 1.2.1.18). Catalysed by malonate-semialdehyde dehydrogenase (acetylating) / methylmalonate-semialdehyde dehydrogenase: KHQ08_15490.
  O-Phospho-L-homoserine <=> L-Threonine. O-Phospho-L-homoserine + H2O <=> L-Threonine + Orthophosphate (R01466, EC 4.2.3.1). Catalysed by threonine synthase: KHQ08_05670.
  D-Galacturonate <=> D-Tagaturonate (R01983, EC 5.3.1.12). Catalysed by glucuronate isomerase: uxaC.
  1-Dephospho-KDO2-lipid A <=> 1-PEtN-KDO2-lipid A. Phosphatidylethanolamine + 1-Dephospho-KDO2-lipid A <=> Diacylglycerol + 1-PEtN-KDO2-lipid A (R12202, EC 2.7.8.43). Catalysed by lipid A ethanolaminephosphotransferase: KHQ08_08900.
  GTP <=> (8S)-3',8-Cyclo-7,8-dihydroguanosine 5'-triphosphate. GTP + S-Adenosyl-L-methionine + Reduced acceptor <=> (8S)-3',8-Cyclo-7,8-dihydroguanosine 5'-triphosphate + 5'-Deoxyadenosine + L-Methionine + Acceptor (R09394, EC 4.1.99.22). Catalysed by GTP 3',8-cyclase: moaA (KHQ08_08310).
  (8S)-3',8-Cyclo-7,8-dihydroguanosine 5'-triphosphate <=> Precursor Z. (8S)-3',8-Cyclo-7,8-dihydroguanosine 5'-triphosphate + H2O <=> Precursor Z + Diphosphate (R11372, EC 4.6.1.17). Catalysed by cyclic pyranopterin monophosphate synthase: moaC (KHQ08_08075).
  Molybdopterin <=> Adenylated molybdopterin. ATP + Molybdopterin <=> Diphosphate + Adenylated molybdopterin (R09726, EC 2.7.7.75). Catalysed by molybdopterin adenylyltransferase: moaB (KHQ08_04795).
  3-Aminopropanal <=> beta-Alanine. 3-Aminopropanal + NAD+ + H2O <=> beta-Alanine + NADH + H+ (R00904, EC 1.2.1.3). Catalysed by aldehyde dehydrogenase (NAD+): KHQ08_01795, KHQ08_01925, KHQ08_03480.
  8-Amino-7-(carboxyamino)nonanoate <=> Dethiobiotin. 8-Amino-7-(carboxyamino)nonanoate + ATP <=> Dethiobiotin + ADP + Orthophosphate (R12934, EC 6.3.3.3). Catalysed by dethiobiotin synthetase: bioD.
  CDP-4-dehydro-6-deoxy-D-glucose <=> CDP-4-dehydro-3,6-dideoxy-D-glucose. CDP-4-dehydro-3,6-dideoxy-D-glucose + NAD+ + H2O <=> CDP-4-dehydro-6-deoxy-D-glucose + NADH + H+ (R03391, EC 1.17.1.1). Catalysed by CDP-4-dehydro-6-deoxyglucose reductase, E3: KHQ08_01365.
  CDP-4-dehydro-6-deoxy-D-glucose <=> CDP-4-dehydro-3,6-dideoxy-D-glucose. CDP-4-dehydro-3,6-dideoxy-D-glucose + NADP+ + H2O <=> CDP-4-dehydro-6-deoxy-D-glucose + NADPH + H+ (R03392, EC 1.17.1.1). Catalysed by CDP-4-dehydro-6-deoxyglucose reductase, E3: KHQ08_01365.
  ADP <=> ATP. ATP + NDP <=> ADP + Nucleoside triphosphate (R00331, EC 2.7.4.6). Catalysed by nucleoside-diphosphate kinase: ndk.
  1D-myo-Inositol 3-phosphate <=> myo-Inositol. 1D-myo-Inositol 3-phosphate + H2O <=> myo-Inositol + Orthophosphate (R01187, EC 3.1.3.25). Catalysed by myo-inositol-1(or 4)-monophosphatase: KHQ08_05165, KHQ08_14930.
  Agmatine <=> Putrescine. Agmatine + H2O <=> Putrescine + Urea (R01157, EC 3.5.3.11). Catalysed by agmatinase: speB (KHQ08_07570).
  N4-Acetylaminobutanal <=> 4-Acetamidobutanoate. N4-Acetylaminobutanal + NAD+ + H2O <=> 4-Acetamidobutanoate + NADH + H+ (R05050, EC 1.2.1.3). Catalysed by aldehyde dehydrogenase (NAD+): KHQ08_01795, KHQ08_01925, KHQ08_03480.
  gamma-L-Glutamylputrescine <=> gamma-Glutamyl-gamma-aminobutyraldehyde. gamma-L-Glutamylputrescine + H2O + Oxygen <=> gamma-Glutamyl-gamma-aminobutyraldehyde + Ammonia + Hydrogen peroxide (R07415, EC 1.4.3.-). Catalysed by gamma-glutamylputrescine oxidase: KHQ08_04950.
  D-Arabinose 5-phosphate <=> 3-Deoxy-D-manno-octulosonate 8-phosphate. 3-Deoxy-D-manno-octulosonate 8-phosphate + Orthophosphate <=> Phosphoenolpyruvate + D-Arabinose 5-phosphate + H2O (R03254, EC 2.5.1.55). Catalysed by 2-dehydro-3-deoxyphosphooctonate aldolase (KDO 8-P synthase): kdsA (KHQ08_08115).
  6-Phospho-D-gluconate <=> 2-Dehydro-3-deoxy-6-phospho-D-gluconate. 6-Phospho-D-gluconate <=> 2-Dehydro-3-deoxy-6-phospho-D-gluconate + H2O (R02036, EC 4.2.1.12). Catalysed by phosphogluconate dehydratase: edd (KHQ08_04930).
  Sulfate <=> Adenylyl sulfate. ATP + Sulfate <=> Diphosphate + Adenylyl sulfate (R00529, EC 2.7.7.4). Catalysed by sulfate adenylyltransferase subunit 2: cysD (KHQ08_02845).
  UDP-alpha-D-galactose <=> UDP-glucose. UDP-glucose <=> UDP-alpha-D-galactose (R00291, EC 5.1.3.2). Catalysed by UDP-glucose 4-epimerase: galE (KHQ08_09245), galE (KHQ08_17930).
  1-Acyl-sn-glycerol 3-phosphate <=> Phosphatidate. Phosphatidate + CoA <=> 1-Acyl-sn-glycerol 3-phosphate + Acyl-CoA (R02241, EC 2.3.1.51). Catalysed by 1-acyl-sn-glycerol-3-phosphate acyltransferase: KHQ08_16670.
  2,5-Dioxopentanoate <=> 2-Oxoglutarate. 2,5-Dioxopentanoate + NADP+ + H2O <=> 2-Oxoglutarate + NADPH + H+ (R00264, EC 1.2.1.3). Catalysed by aldehyde dehydrogenase (NAD+): KHQ08_01795, KHQ08_01925, KHQ08_03480.
  3-(Methylthio)propanoyl-CoA <=> 3-(Methylthio)acryloyl-CoA. 3-(Methylthio)propanoyl-CoA + Acceptor <=> 3-(Methylthio)acryloyl-CoA + Reduced acceptor (R11130, EC 1.3.99.41). Catalysed by 3-(methylsulfanyl)propanoyl-CoA dehydrogenase: KHQ08_04600.
  N-Acetylmuramate <=> N-Acetylmuramic acid alpha-1-phosphate. N-Acetylmuramate + ATP <=> N-Acetylmuramic acid alpha-1-phosphate + ADP (R11024, EC 2.7.1.221). Catalysed by N-acetylmuramate 1-kinase: tsaE (KHQ08_17305).
  Phenylpyruvate <=> L-Phenylalanine. L-Phenylalanine + 2-Oxoglutarate <=> Phenylpyruvate + L-Glutamate (R00694, EC 2.6.1.1, 2.6.1.9). Catalysed by aspartate aminotransferase: KHQ08_00295, KHQ08_12105; histidinol-phosphate aminotransferase: KHQ08_16700.
  D-Glucose 1-phosphate <=> D-Glucose 6-phosphate (R08639, EC 5.4.2.2). Catalysed by phosphoglucomutase: KHQ08_02230; phosphomannomutase / phosphoglucomutase: KHQ08_02870.
  Hexadecanoic acid <=> Palmitoyl-CoA. ATP + Hexadecanoic acid + CoA <=> AMP + Palmitoyl-CoA + Diphosphate (R01280, EC 6.2.1.3). Catalysed by long-chain-fatty-acid---CoA ligase: KHQ08_03040.
  Ubiquinone + NADH + H+ => Ubiquinol + NAD+. Ubiquinone + NADH + H+ + 4 H+ <=> Ubiquinol + NAD+ + 4 H+ (R11945, EC 7.1.1.2). Catalysed by NADH-quinone oxidoreductase subunit A: KHQ08_07675; NADH-quinone oxidoreductase subunit E: nuoE (KHQ08_07700); NADH-quinone oxidoreductase subunit F: nuoF (KHQ08_07705); NADH-quinone oxidoreductase subunit G: nuoG (KHQ08_07710); NADH-quinone oxidoreductase subunit H: nuoH (KHQ08_07715); NADH-quinone oxidoreductase subunit I: nuoI (KHQ08_07720); NADH-quinone oxidoreductase subunit K: nuoK (KHQ08_07730); NADH-quinone oxidoreductase subunit L: nuoL (KHQ08_07735); NADH-quinone oxidoreductase subunit N: nuoN (KHQ08_07745).
  2-Oxoadipate <=> Glutaryl-CoA. 2-Oxoadipate + CoA + NAD+ <=> Glutaryl-CoA + CO2 + NADH + H+ (R01933, EC 1.2.1.-). Catalysed by dihydrolipoyl dehydrogenase: lpdA, KHQ08_17025; 2-oxoglutarate dehydrogenase E2 component (dihydrolipoamide succinyltransferase): odhB (KHQ08_17010).
  Malonyl-[acyl-carrier protein] + Hexadecanoyl-[acp] <=> 3-Oxostearoyl-[acp]. Hexadecanoyl-[acp] + Malonyl-[acyl-carrier protein] <=> 3-Oxostearoyl-[acp] + Acyl-carrier protein + CO2 (R07762, EC 2.3.1.41). Catalysed by 3-oxoacyl-[acyl-carrier-protein] synthase I: fabB.
  (3R)-3-Hydroxyoctadecanoyl-[acyl-carrier protein] <=> (2E)-Octadecenoyl-[acp]. (3R)-3-Hydroxyoctadecanoyl-[acyl-carrier protein] <=> (2E)-Octadecenoyl-[acp] + H2O (R07764, EC 2.3.1.-, 4.2.1.-). Catalysed by 3-hydroxyacyl-[acyl-carrier-protein] dehydratase: fabZ.
  (2E)-Octadecenoyl-[acp] <=> Octadecanoyl-[acyl-carrier protein]. (2E)-Octadecenoyl-[acp] + NADH + H+ <=> Octadecanoyl-[acyl-carrier protein] + NAD+ (R07765, EC 1.3.1.9). Catalysed by enoyl-[acyl-carrier protein] reductase I: fabI.
  Retinol <=> Retinal. Retinol + NAD+ <=> Retinal + NADH + H+ (R02124, EC 1.1.1.1). Catalysed by alcohol dehydrogenase: KHQ08_09960, KHQ08_10700; S-(hydroxymethyl)glutathione dehydrogenase / alcohol dehydrogenase: KHQ08_02550; alcohol dehydrogenase, propanol-preferring: KHQ08_02900.
  CoA <=> Acyl-carrier protein. CoA + Apo-[acyl-carrier protein] <=> Adenosine 3',5'-bisphosphate + Acyl-carrier protein (R01625, EC 2.7.8.7). Catalysed by holo-[acyl-carrier protein] synthase: acpS (KHQ08_06385).
  Pantetheine 4'-phosphate <=> Dephospho-CoA. Dephospho-CoA + H2O <=> Pantetheine 4'-phosphate + AMP (R03036, EC 3.6.1.9). Catalysed by nucleoside triphosphate diphosphatase: mazG (KHQ08_09250).
  (S)-3-Hydroxybutanoyl-CoA <=> (R)-3-Hydroxybutanoyl-CoA (R03276, EC 5.1.2.3). Catalysed by 3-hydroxyacyl-CoA dehydrogenase / enoyl-CoA hydratase / 3-hydroxybutyryl-CoA epimerase: KHQ08_04610.
  3-Oxopropanoate <=> beta-Alanine. L-Alanine + 3-Oxopropanoate <=> Pyruvate + beta-Alanine (R00907, EC 2.6.1.18). Catalysed by beta-alanine--pyruvate transaminase: KHQ08_03175.
  Propanoyl-CoA <=> Enzyme N6-(S-propyldihydrolipoyl)lysine. Propanoyl-CoA + Enzyme N6-(dihydrolipoyl)lysine <=> CoA + Enzyme N6-(S-propyldihydrolipoyl)lysine (R10998, EC 2.3.1.168). Catalysed by 2-oxoisovalerate dehydrogenase E2 component (dihydrolipoyl transacylase): KHQ08_03530.
  L-Glutamate <=> L-Glutamine. L-Glutamine + H2O <=> L-Glutamate + Ammonia (R00256, EC 3.5.1.2, 6.3.5.5). Catalysed by carbamoyl-phosphate synthase large subunit: carB; carbamoyl-phosphate synthase small subunit: carA; phosphoribosylformylglycinamidine synthase subunit PurQ / glutaminase: purQ.
  L-Glutamate <=> D-Glutamate (R00260, EC 5.1.1.3). Catalysed by glutamate racemase: KHQ08_14955.
  2-Oxoglutarate <=> L-Glutamate. 2 L-Glutamate + NADP+ <=> L-Glutamine + 2-Oxoglutarate + NADPH + H+ (R00114, EC 1.4.1.13). Catalysed by glutamate synthase (NADPH) large chain: gltB.
  L-Glutamate <=> (S)-1-Pyrroline-5-carboxylate. (S)-1-Pyrroline-5-carboxylate + NAD+ + 2 H2O <=> L-Glutamate + NADH + H+ (R00707, EC 1.2.1.88). Catalysed by RHH-type transcriptional regulator, proline utilization regulon repressor / proline dehydrogenase / delta 1-pyrroline-5-carboxylate dehydrogenase: putA.
  (4R)-4-Hydroxy-2-oxoglutarate <=> L-erythro-4-Hydroxyglutamate. L-erythro-4-Hydroxyglutamate + 2-Oxoglutarate <=> (4R)-4-Hydroxy-2-oxoglutarate + L-Glutamate (R05052, EC 2.6.1.1). Catalysed by aspartate aminotransferase: KHQ08_00295, KHQ08_12105.
  L-erythro-4-Hydroxyglutamate <=> L-1-Pyrroline-3-hydroxy-5-carboxylate. L-1-Pyrroline-3-hydroxy-5-carboxylate + NAD+ + 2 H2O <=> L-erythro-4-Hydroxyglutamate + NADH + H+ (R04444, EC 1.2.1.88). Catalysed by RHH-type transcriptional regulator, proline utilization regulon repressor / proline dehydrogenase / delta 1-pyrroline-5-carboxylate dehydrogenase: putA.
  L-erythro-4-Hydroxyglutamate <=> L-1-Pyrroline-3-hydroxy-5-carboxylate. L-1-Pyrroline-3-hydroxy-5-carboxylate + NADP+ + 2 H2O <=> L-erythro-4-Hydroxyglutamate + NADPH + H+ (R04445, EC 1.2.1.88). Catalysed by RHH-type transcriptional regulator, proline utilization regulon repressor / proline dehydrogenase / delta 1-pyrroline-5-carboxylate dehydrogenase: putA.
  L-erythro-4-Hydroxyglutamate <=> L-4-Hydroxyglutamate semialdehyde. L-erythro-4-Hydroxyglutamate + NADH + H+ <=> L-4-Hydroxyglutamate semialdehyde + NAD+ + H2O (R05051, EC 1.2.1.88). Catalysed by RHH-type transcriptional regulator, proline utilization regulon repressor / proline dehydrogenase / delta 1-pyrroline-5-carboxylate dehydrogenase: putA.
  Pyridoxine <=> Pyridoxine phosphate. ATP + Pyridoxine <=> ADP + Pyridoxine phosphate (R01909, EC 2.7.1.35). Catalysed by pyridoxine kinase: pdxY (KHQ08_11255), pdxY (KHQ08_15480).
  Glycine <=> L-2-Amino-3-oxobutanoic acid. Acetyl-CoA + Glycine <=> CoA + L-2-Amino-3-oxobutanoic acid (R00371, EC 2.3.1.29). Catalysed by glycine C-acetyltransferase: KHQ08_04005.
  L-Threonine <=> L-2-Amino-3-oxobutanoic acid. L-Threonine + NAD+ <=> L-2-Amino-3-oxobutanoic acid + NADH + H+ (R01465, EC 1.1.1.103). Catalysed by threonine 3-dehydrogenase: tdh (KHQ08_04010).
  Pyruvate <=> (S)-Lactate. (S)-Lactate + 2 Ferricytochrome c <=> Pyruvate + 2 Ferrocytochrome c + 2 H+ (R00196, EC 1.1.2.3). Catalysed by L-lactate dehydrogenase (cytochrome): KHQ08_12795.
  Acetate <=> Acetyl adenylate. ATP + Acetate <=> Diphosphate + Acetyl adenylate (R00316, EC 6.2.1.1). Catalysed by acetyl-CoA synthetase: KHQ08_03455, acs.
  Acetyl adenylate <=> Acetyl-CoA. Acetyl adenylate + CoA <=> AMP + Acetyl-CoA (R00236, EC 6.2.1.1). Catalysed by acetyl-CoA synthetase: KHQ08_03455, acs.
  Acetaldehyde <=> Acetate. Acetaldehyde + NAD+ + H2O <=> Acetate + NADH + H+ (R00710, EC 1.2.1.3). Catalysed by aldehyde dehydrogenase (NAD+): KHQ08_01795, KHQ08_01925, KHQ08_03480.
  Acetaldehyde <=> Acetate. Acetaldehyde + NADP+ + H2O <=> Acetate + NADPH + H+ (R00711, EC 1.2.1.-). Catalysed by aldehyde dehydrogenase: KHQ08_02895.
  Phosphonoacetaldehyde <=> Phosphonoacetate. Phosphonoacetaldehyde + NAD+ + H2O <=> Phosphonoacetate + NADH + H+ (R04251, EC 1.2.1.-). Catalysed by phosphonoacetaldehyde dehydrogenase: phnY (KHQ08_12895).
  Phosphonoacetate <=> Acetate. Phosphonoacetate + H2O <=> Acetate + Orthophosphate (R00318, EC 3.11.1.2). Catalysed by phosphonoacetate hydrolase: phnA (KHQ08_12900).
  Methylphosphonate <=> alpha-D-Ribose 1-methylphosphonate 5-triphosphate. ATP + Methylphosphonate <=> alpha-D-Ribose 1-methylphosphonate 5-triphosphate + Adenine (R10185, EC 2.7.8.37). Catalysed by alpha-D-ribose 1-methylphosphonate 5-triphosphate synthase subunit PhnL: phnL (KHQ08_03260); alpha-D-ribose 1-methylphosphonate 5-triphosphate synthase subunit PhnH: phnH (KHQ08_03240); alpha-D-ribose 1-methylphosphonate 5-triphosphate synthase subunit PhnG: phnG (KHQ08_03235).
  alpha-D-Ribose 1,2-cyclic phosphate 5-phosphate <=> D-Ribose 1,5-bisphosphate. alpha-D-Ribose 1,2-cyclic phosphate 5-phosphate + H2O <=> D-Ribose 1,5-bisphosphate (R10205, EC 3.1.4.55). Catalysed by phosphoribosyl 1,2-cyclic phosphate phosphodiesterase: KHQ08_09020.
  D-Ribose 1,5-bisphosphate <=> 5-Phospho-alpha-D-ribose 1-diphosphate. D-Ribose 1,5-bisphosphate + ATP <=> 5-Phospho-alpha-D-ribose 1-diphosphate + ADP (R06836, EC 2.7.4.23). Catalysed by ribose 1,5-bisphosphokinase: phnN (KHQ08_03295).
  (S)-Lactate <=> Lactoyl-CoA. Lactoyl-CoA + Propanoate <=> (S)-Lactate + Propanoyl-CoA (R01449, EC 2.8.3.1). Catalysed by propionate CoA-transferase: KHQ08_10205.
  Pyruvate <=> Acetyl-CoA. Pyruvate + CoA + NAD+ <=> Acetyl-CoA + CO2 + NADH + H+ (R00209, EC 1.2.1.104). Catalysed by pyruvate dehydrogenase E1 component subunit alpha: pdhA (KHQ08_08340); dihydrolipoyl dehydrogenase: lpdA, KHQ08_17025.
  L-Cysteate <=> 3-Sulfopyruvate. L-Cysteate + 2-Oxoglutarate <=> 3-Sulfopyruvate + L-Glutamate (R02433, EC 2.6.1.1). Catalysed by aspartate aminotransferase: KHQ08_00295, KHQ08_12105.
  Pyruvate <=> Mercaptopyruvate. Mercaptopyruvate + Thioredoxin <=> Hydrogen sulfide + Pyruvate + Thioredoxin disulfide (R03105, EC 2.8.1.2). Catalysed by thiosulfate/3-mercaptopyruvate sulfurtransferase: sseA (KHQ08_14485).
  3-Sulfinylpyruvate <=> 3-Sulfino-L-alanine. 3-Sulfino-L-alanine + 2-Oxoglutarate <=> 3-Sulfinylpyruvate + L-Glutamate (R02619, EC 2.6.1.1). Catalysed by aspartate aminotransferase: KHQ08_00295, KHQ08_12105.
  Mercaptopyruvate <=> L-Cysteine. L-Cysteine + 2-Oxoglutarate <=> Mercaptopyruvate + Glutamate (R00896, EC 2.6.1.1). Catalysed by aspartate aminotransferase: KHQ08_00295, KHQ08_12105.
  Phosphoenolpyruvate <=> Pyruvate. Nucleoside triphosphate + Pyruvate <=> NDP + Phosphoenolpyruvate (R02320, EC 2.7.1.40). Catalysed by pyruvate kinase: pyk.
  2-Oxoglutarate <=> Succinyl-CoA. 2-Oxoglutarate + CoA + NAD+ <=> Succinyl-CoA + CO2 + NADH + H+ (R08549, EC 1.2.1.105). Catalysed by dihydrolipoyl dehydrogenase: lpdA, KHQ08_17025; 2-oxoglutarate dehydrogenase E2 component (dihydrolipoamide succinyltransferase): odhB.
  D-Glutamate <=> D-Glutamine. D-Glutamine + H2O <=> D-Glutamate + Ammonia (R01579, EC 3.5.1.2). Catalysed by phosphoribosylformylglycinamidine synthase subunit PurQ / glutaminase: purQ.
  Succinate semialdehyde <=> 2,4-Dihydroxyhept-2-enedioate. Succinate semialdehyde + Pyruvate <=> 2,4-Dihydroxyhept-2-enedioate (R01647, EC 4.1.2.52). Catalysed by 4-hydroxy-2-oxoheptanedioate aldolase: KHQ08_10730, KHQ08_13350.
  2-Methylpropanoyl-CoA <=> 2-Methylprop-2-enoyl-CoA. 2-Methylpropanoyl-CoA + Acceptor <=> 2-Methylprop-2-enoyl-CoA + Reduced acceptor (R02661, EC 1.3.8.7). Catalysed by acyl-CoA dehydrogenase: KHQ08_01200, KHQ08_05470.
  2-Methylprop-2-enoyl-CoA <=> (S)-3-Hydroxyisobutyryl-CoA. 2-Methylprop-2-enoyl-CoA + H2O <=> (S)-3-Hydroxyisobutyryl-CoA (R04224, EC 4.2.1.17). Catalysed by enoyl-CoA hydratase: KHQ08_03470, KHQ08_17805; 3-hydroxyacyl-CoA dehydrogenase / enoyl-CoA hydratase / 3-hydroxybutyryl-CoA epimerase: KHQ08_04610.
  (S)-3-Hydroxyisobutyrate <=> (S)-Methylmalonate semialdehyde. (S)-3-Hydroxyisobutyrate + NAD+ <=> (S)-Methylmalonate semialdehyde + NADH + H+ (R05066, EC 1.1.1.31). Catalysed by 3-hydroxyisobutyrate dehydrogenase: mmsB (KHQ08_03465).
  (S)-Methylmalonate semialdehyde <=> Propanoyl-CoA. (S)-Methylmalonate semialdehyde + CoA + NAD+ <=> Propanoyl-CoA + CO2 + NADH + H+ (R00935, EC 1.2.1.27). Catalysed by malonate-semialdehyde dehydrogenase (acetylating) / methylmalonate-semialdehyde dehydrogenase: KHQ08_15490.
  (S)-Methylmalonate semialdehyde <=> Methylmalonate. (S)-Methylmalonate semialdehyde + NAD+ + H2O <=> Methylmalonate + NADH + H+ (R03869, EC 1.2.1.3). Catalysed by aldehyde dehydrogenase (NAD+): KHQ08_01795, KHQ08_01925, KHQ08_03480.
  (S)-Methylmalonate semialdehyde <=> L-3-Aminoisobutanoate. L-Alanine + (S)-Methylmalonate semialdehyde <=> Pyruvate + L-3-Aminoisobutanoate (R04187, EC 2.6.1.18). Catalysed by beta-alanine--pyruvate transaminase: KHQ08_03175.
  2-Methylpropanoyl-CoA <=> [Dihydrolipoyllysine-residue (2-methylpropanoyl)transferase] S-(2-methylpropanoyl)dihydrolipoyllysine. 2-Methylpropanoyl-CoA + Enzyme N6-(dihydrolipoyl)lysine <=> CoA + [Dihydrolipoyllysine-residue (2-methylpropanoyl)transferase] S-(2-methylpropanoyl)dihydrolipoyllysine (R02662, EC 2.3.1.168). Catalysed by 2-oxoisovalerate dehydrogenase E2 component (dihydrolipoyl transacylase): KHQ08_03530.
  3-Fumarylpyruvate <=> Fumarate + Pyruvate. 3-Fumarylpyruvate + H2O <=> Fumarate + Pyruvate (R01085, EC 3.7.1.20). Catalysed by fumarylpyruvate hydrolase: KHQ08_02260.
  Itaconate <=> Itaconyl-CoA. ATP + Itaconate + CoA <=> ADP + Orthophosphate + Itaconyl-CoA (R02404, EC 6.2.1.5). Catalysed by succinyl-CoA synthetase alpha subunit: sucD; succinyl-CoA synthetase beta subunit: sucC.
  GTP <=> GMP. GTP + H2O <=> GMP + Diphosphate (R00426, EC 3.6.1.9). Catalysed by nucleoside triphosphate diphosphatase: mazG.
  GDP <=> GTP. GTP + Pyruvate <=> GDP + Phosphoenolpyruvate (R00430, EC 2.7.1.40). Catalysed by pyruvate kinase: pyk.
  Guanine <=> GMP. GMP + Diphosphate <=> Guanine + 5-Phospho-alpha-D-ribose 1-diphosphate (R01229, EC 2.4.2.22, 2.4.2.8). Catalysed by hypoxanthine phosphoribosyltransferase: hpt (KHQ08_16650); xanthine phosphoribosyltransferase: gpt (KHQ08_09845).
  Xanthine <=> Xanthosine 5'-phosphate. Xanthosine 5'-phosphate + Diphosphate <=> Xanthine + 5-Phospho-alpha-D-ribose 1-diphosphate (R02142, EC 2.4.2.22, 2.4.2.8). Catalysed by hypoxanthine phosphoribosyltransferase: hpt; xanthine phosphoribosyltransferase: gpt.
  dGTP <=> dGMP. dGTP + H2O <=> dGMP + Diphosphate (R01855, EC 3.6.1.-). Catalysed by XTP/dITP diphosphohydrolase: rdgB (KHQ08_02765).
  dGTP <=> Deoxyguanosine. dGTP + H2O <=> Deoxyguanosine + Triphosphate (R01856, EC 3.1.5.1). Catalysed by dGTPase: KHQ08_10615.
  Tetrahydrofolate <=> 10-Formyltetrahydrofolate. 10-Formyltetrahydrofolate + H2O <=> Formate + Tetrahydrofolate (R00944, EC 3.5.1.10). Catalysed by formyltetrahydrofolate deformylase: purU (KHQ08_12755).
  Tetrahydrofolate <=> 10-Formyltetrahydrofolate. L-Methionyl-tRNA + 10-Formyltetrahydrofolate <=> Tetrahydrofolate + N-Formylmethionyl-tRNA (R03940, EC 2.1.2.9). Catalysed by methionyl-tRNA formyltransferase: fmt (KHQ08_13875).
  Tetrahydrofolate <=> 5,10-Methenyltetrahydrofolate. 5'-Phosphoribosylglycinamide + 5,10-Methenyltetrahydrofolate + H2O <=> 5'-Phosphoribosyl-N-formylglycinamide + Tetrahydrofolate (R04326, EC 2.1.2.2). Catalysed by phosphoribosylglycinamide formyltransferase 1: KHQ08_06815.
  Thiosulfate <=> Sulfite. Thiosulfate + Cyanide ion <=> Sulfite + Thiocyanate (R01931, EC 2.8.1.1). Catalysed by thiosulfate/3-mercaptopyruvate sulfurtransferase: sseA.
  Adenosine <=> Adenine. Adenosine + Orthophosphate <=> Adenine + alpha-D-Ribose 1-phosphate (R01561, EC 2.4.2.1). Catalysed by purine-nucleoside/S-methyl-5'-thioadenosine phosphorylase / adenosine deaminase: pgeF.
  AMP <=> Adenine. AMP + Diphosphate <=> Adenine + 5-Phospho-alpha-D-ribose 1-diphosphate (R00190, EC 2.4.2.7). Catalysed by adenine phosphoribosyltransferase: KHQ08_12280.
  ATP <=> AMP. ATP + H2O <=> AMP + Diphosphate (R00087, EC 3.6.1.9). Catalysed by nucleoside triphosphate diphosphatase: mazG.
  dATP <=> dADP. dATP + Pyruvate <=> dADP + Phosphoenolpyruvate (R01138, EC 2.7.1.40). Catalysed by pyruvate kinase: pyk.
  1-(5'-Phosphoribosyl)-5-amino-4-imidazolecarboxamide <=> 5-Amino-4-imidazolecarboxyamide. 1-(5'-Phosphoribosyl)-5-amino-4-imidazolecarboxamide + Diphosphate <=> 5-Amino-4-imidazolecarboxyamide + 5-Phospho-alpha-D-ribose 1-diphosphate (R04378, EC 2.4.2.7). Catalysed by adenine phosphoribosyltransferase: KHQ08_12280.
  Hypoxanthine <=> Adenine. Adenine + H2O <=> Hypoxanthine + Ammonia (R01244, EC 3.5.4.2). Catalysed by adenine deaminase: KHQ08_04065.
  IMP <=> Hypoxanthine. IMP + Diphosphate <=> Hypoxanthine + 5-Phospho-alpha-D-ribose 1-diphosphate (R01132, EC 2.4.2.8). Catalysed by hypoxanthine phosphoribosyltransferase: hpt.
  Dimethylallyl diphosphate <=> tRNA containing 6-isopentenyladenosine. Dimethylallyl diphosphate + tRNA adenine <=> Diphosphate + tRNA containing 6-isopentenyladenosine (R01122, EC 2.5.1.75). Catalysed by tRNA dimethylallyltransferase: miaA (KHQ08_11675).
  3-Methyl-2-oxobutanoic acid <=> [Dihydrolipoyllysine-residue (2-methylpropanoyl)transferase] S-(2-methylpropanoyl)dihydrolipoyllysine. 3-Methyl-2-oxobutanoic acid + Enzyme N6-(lipoyl)lysine <=> [Dihydrolipoyllysine-residue (2-methylpropanoyl)transferase] S-(2-methylpropanoyl)dihydrolipoyllysine + CO2 (R01701, EC 1.2.4.4). Catalysed by 2-oxoisovalerate dehydrogenase E1 component subunit alpha: KHQ08_03520; 2-oxoisovalerate dehydrogenase E1 component subunit beta: KHQ08_03525.
  2-Oxobutanoate <=> 2-(alpha-Hydroxypropyl)thiamine diphosphate. 2-Oxobutanoate + Thiamin diphosphate <=> 2-(alpha-Hydroxypropyl)thiamine diphosphate + CO2 (R10996, EC 1.2.4.4). Catalysed by 2-oxoisovalerate dehydrogenase E1 component subunit alpha: KHQ08_03520; 2-oxoisovalerate dehydrogenase E1 component subunit beta: KHQ08_03525.
  2-(alpha-Hydroxypropyl)thiamine diphosphate <=> Enzyme N6-(S-propyldihydrolipoyl)lysine. 2-(alpha-Hydroxypropyl)thiamine diphosphate + Enzyme N6-(lipoyl)lysine <=> Enzyme N6-(S-propyldihydrolipoyl)lysine + Thiamin diphosphate (R10997, EC 1.2.4.4). Catalysed by 2-oxoisovalerate dehydrogenase E1 component subunit alpha: KHQ08_03520; 2-oxoisovalerate dehydrogenase E1 component subunit beta: KHQ08_03525.
  (S)-3-Methyl-2-oxopentanoic acid <=> [Dihydrolipoyllysine-residue (2-methylpropanoyl)transferase] S-(2-methylbutanoyl)dihydrolipoyllysine. (S)-3-Methyl-2-oxopentanoic acid + Enzyme N6-(lipoyl)lysine <=> [Dihydrolipoyllysine-residue (2-methylpropanoyl)transferase] S-(2-methylbutanoyl)dihydrolipoyllysine + CO2 (R04225, EC 1.2.4.4). Catalysed by 2-oxoisovalerate dehydrogenase E1 component subunit alpha: KHQ08_03520; 2-oxoisovalerate dehydrogenase E1 component subunit beta: KHQ08_03525.
  (S)-2-Methylbutanoyl-CoA <=> [Dihydrolipoyllysine-residue (2-methylpropanoyl)transferase] S-(2-methylbutanoyl)dihydrolipoyllysine. (S)-2-Methylbutanoyl-CoA + Enzyme N6-(dihydrolipoyl)lysine <=> CoA + [Dihydrolipoyllysine-residue (2-methylpropanoyl)transferase] S-(2-methylbutanoyl)dihydrolipoyllysine (R03174, EC 2.3.1.168). Catalysed by 2-oxoisovalerate dehydrogenase E2 component (dihydrolipoyl transacylase): KHQ08_03530.
  alpha-D-Glucose <=> D-Fructose (R00878, EC 5.3.1.5). Catalysed by xylose isomerase: xylA (KHQ08_05250).
  D-Fructose <=> D-Fructose 6-phosphate. ATP + D-Fructose <=> ADP + D-Fructose 6-phosphate (R00760, EC 2.7.1.4). Catalysed by fructokinase: KHQ08_02440.
  D-Mannose <=> D-Mannose 6-phosphate. Protein N(pi)-phospho-L-histidine + D-Mannose <=> Protein histidine + D-Mannose 6-phosphate (R02630, EC 2.7.1.191). Catalysed by mannose PTS system EIIA component: KHQ08_17285.
  beta-D-Glucose <=> beta-D-Glucose 6-phosphate. ATP + beta-D-Glucose <=> ADP + beta-D-Glucose 6-phosphate (R01600, EC 2.7.1.2). Catalysed by glucokinase: KHQ08_13930.
  CTP <=> CMP. CTP + H2O <=> CMP + Diphosphate (R00515, EC 3.6.1.9). Catalysed by nucleoside triphosphate diphosphatase: mazG.
  Uracil <=> Pseudouridine 5'-phosphate. Uracil + D-Ribose 5-phosphate <=> Pseudouridine 5'-phosphate + H2O (R01055, EC 4.2.1.70). Catalysed by pseudouridylate synthase: KHQ08_02980.
  CDP <=> CMP. ATP + CMP <=> ADP + CDP (R00512, EC 2.7.4.25). Catalysed by CMP/dCMP kinase: cmk (KHQ08_02120).
  L-Serine <=> L-Cysteine. L-Serine + Hydrogen sulfide <=> L-Cysteine + H2O (R00891, EC 4.2.1.22). Catalysed by cystathionine beta-synthase: KHQ08_03045.
  N-Acetyl-D-glucosamine <=> N-Acetyl-alpha-D-glucosamine 1-phosphate. N-Acetyl-D-glucosamine + ATP <=> N-Acetyl-alpha-D-glucosamine 1-phosphate + ADP (R08968, EC 2.7.1.162, 2.7.1.-). Catalysed by N-acetylmuramate 1-kinase: tsaE.
  Chitobiose <=> N-Acetyl-D-glucosamine. Chitobiose + H2O <=> 2 N-Acetyl-D-glucosamine (R00022, EC 3.2.1.52). Catalysed by beta-N-acetylhexosaminidase: nagZ (KHQ08_10600).
  Uroporphyrinogen I <=> Coproporphyrinogen I. Uroporphyrinogen I <=> Coproporphyrinogen I + 4 CO2 (R04972, EC 4.1.1.37). Catalysed by uroporphyrinogen decarboxylase: hemE.
  alpha-D-Ribose 1-phosphate <=> D-Ribose 5-phosphate (R01057, EC 5.4.2.2). Catalysed by phosphoglucomutase: KHQ08_02230; phosphomannomutase / phosphoglucomutase: KHQ08_02870.
